De Novo Triacylglycerol Biosynthesis TG(22:0/20:4(8Z,11Z,14Z,17Z)/18:1(11Z)) (SMP0019988, PW020863)

Organism: Homo sapiens
Category: Metabolic

Summary:
A triglyceride (TG, triacylglycerol, TAG, or triacylglyceride) is an ester derived from glycerol and three fatty acids. Triglycerides are the main constituents of body fat in humans and other animals, as well as vegetable fat. They are also present in the blood to enable the bidirectional transference of adipose fat and blood glucose from the liver, and are a major component of human skin oils. (Wikipedia) De novo biosynthesis of triglycerides is also known as the phosphatidic acid pathway, and it is mainly associated with the liver and adipose tissue. All membrane-localized enzymes are coloured dark green in the image. First, dihydroxyacetone phosphate (or glycerone phosphate) from glycolysis is used by the cytosolic enzyme glycerol-3-phosphate dehydrogenase [NAD(+)] to synthesize sn-glycerol 3-phosphate. Second, the mitochondrial outer membrane enzyme glycerol-3-phosphate acyltransferase esterifies an acyl-group to the sn-1 position of sn-glycerol 3-phosphate to form 1-acyl-sn-glycerol 3-phosphate (lysophosphatidic acid or LPA). The next three steps are localized to the endoplasmic reticulum membrane. The enzyme 1-acyl-sn-glycerol-3-phosphate acyltransferase converts LPA into phosphatidic acid (1,2-diacyl-sn-glycerol 3-phosphate) by esterifying an acyl-group to the sn-2 position of the glycerol backbone. Next, magnesium-dependent phosphatidate phosphatase catalyzes the conversion of phosphatidic acid into diacylglycerol. Last, the enzyme diacylglycerol O-acyltransferase synthesizes triacylglycerol from diacylglycerol and a fatty acyl-CoA.

Steps:
1. NADH + Dihydroxyacetone phosphate + Hydrogen Ion => NAD + Glycerol 3-phosphate; catalyst: Glycerol-3-phosphate dehydrogenase [NAD(+)], cytoplasmic (GPD1)
2. Docosanoyl-CoA + Glycerol 3-phosphate => Coenzyme A + LPA(22:0/0:0); catalyst: Glycerol-3-phosphate acyltransferase 1, mitochondrial (GPAM)
3. Eicosatetraenoyl-CoA + LPA(22:0/0:0) => Coenzyme A + PA(22:0/20:4(8Z,11Z,14Z,17Z)); catalyst: 1-acyl-sn-glycerol-3-phosphate acyltransferase alpha (AGPAT1)
4. Water + PA(22:0/20:4(8Z,11Z,14Z,17Z)) => Phosphate + DG(22:0/20:4(8Z,11Z,14Z,17Z)/0:0); catalyst: Phosphatidate phosphatase LPIN1 (LPIN1)
5. DG(22:0/20:4(8Z,11Z,14Z,17Z)/0:0) + cis-Vaccenoyl-CoA => Coenzyme A + TG(22:0/20:4(8Z,11Z,14Z,17Z)/18:1(11Z)); catalyst: Diacylglycerol O-acyltransferase 1 (DGAT1)

Linked pathways:
Glycolysis via Dihydroxyacetone phosphate

Proteins:
Glycerol-3-phosphate acyltransferase 1, mitochondrial (GPAM, Q9HCL2); Glycerol-3-phosphate dehydrogenase [NAD(+)], cytoplasmic (GPD1, P21695); 1-acyl-sn-glycerol-3-phosphate acyltransferase alpha (AGPAT1, Q99943); Diacylglycerol O-acyltransferase 1 (DGAT1, O75907); Phosphatidate phosphatase LPIN1 (LPIN1, Q14693)

Metabolites:
Coenzyme A; DG(22:0/20:4(8Z,11Z,14Z,17Z)/0:0); Dihydroxyacetone phosphate; Docosanoyl-CoA; Eicosatetraenoyl-CoA; Glycerol 3-phosphate; Hydrogen Ion; LPA(22:0/0:0); NAD; NADH; PA(22:0/20:4(8Z,11Z,14Z,17Z)); Phosphate; TG(22:0/20:4(8Z,11Z,14Z,17Z)/18:1(11Z)); Water; cis-Vaccenoyl-CoA

References:
PMID 18238778, PMID 21873652, PMID 16214399, PMID 8944226, PMID 24549054, PMID 7772607, PMID 14702039, PMID 17974005